One subsystem of Path2Models BMID000000142300, a genome-scale metabolic model of Chlamydia trachomatis A/7249: 5 reactions and 3 genes.
The model assigns no subsystems; reactions are grouped by the KEGG pathway of their KEGG reaction, so a group may be only a fragment of its pathway. Arrows are two-way because the pipeline did not curate directions.

reaction | equation | compartment | EC | gene rule | PMID
Hydrogen selenide:NADP+ oxidoreductase | 2 H(+) + 3 H2O + 3 NADP(+) + hydrogen selenide <=> 5 H(+) + selenous acid + 3 NADPH | intracellular | 1.8.1.2, 1.8.1.9 | A7249_00101 | -
Selenomethionine:tRNAMet ligase (AMP-forming) | diphosphate(3-) + AMP + Sem-tRNA(Met) <=> L-selenomethionine + ATP + tRNA(Met) | intracellular | 6.1.1.10 | A7249_00034 | -
L-selenocysteine selenide-lyase (L-alanine-forming) | H(+) + L-alanine zwitterion + an oxidized electron acceptor + hydrogen selenide <=> AH2 + L-selenocysteine zwitterion | intracellular | 4.4.1.16 | A7249_00738 | -
Se-methyl-L-selenocysteine methaneselenol-lyase (deaminating; pyruvate-forming) | H2O + Se-methyl-L-selenocysteine zwitterion <=> NH4(+) + pyruvate + methylselenol | intracellular | 4.4.1.16 | A7249_00738 | -
methaneselenol:NADP+ oxidoreductase | 2 H2O + 2 NADP(+) + methylselenol <=> 2 H(+) + Methylselenic acid + 2 NADPH | intracellular | 1.8.1.9 | A7249_00101 | -

Subsystem: Selenocompound metabolism